Methane metabolism in Campylobacter rectus
Subsystem of 203.100 (emmamglass/PATHGENN), a genome-scale metabolic model of Campylobacter rectus. It holds 3 reactions and 3 genes.
The model file names no subsystems; reactions are grouped by the subsystem or pathway that their identifiers have in BiGG, VMH, KEGG or MetaCyc, so a group may be only a fragment of its pathway.
Gene identifiers with a prefix, such as crx:CRECT_0452, appear to be sequence matches in KEGG and can belong to other species.

1. 5,10-methylenetetrahydromethanopterin:glycine hydroxymethyltransferase, EC 2.1.2.-, 2.1.2.1
   H4MPT + L-Serine <-> 5,10-Methylenetetrahydromethanopterin + H2O + Glycine  (cytosol)
   Genes: crx:CRECT_0452

2. Fructose-Bisphosphate Aldolase, Putative, EC 4.1.2.13
   Glycerone-phosphate + Glyceraldehyde3-phosphate <-> D-fructose-1,6-bisphosphate  (cytosol)
   Genes: crx:CRECT_0938

3. Fructose-1,6-Bisphosphatase, Putative / D-Fructose-1,6-Bisphosphate 1-Phosphohydrolase, Putative / Fbpase, Putative, EC 3.1.3.11
   D-fructose-1,6-bisphosphate + H2O <-> Phosphate + D-fructose-6-phosphate  (cytosol)
   Genes: crx:CRECT_1570

Genes: crx:CRECT_1570, crx:CRECT_0452, crx:CRECT_0938